# Cardiolipin Biosynthesis CL(i-15:0/17:0/18:0/18:0) (SMP0237611)

Organism: Homo sapiens
Category: Metabolite Pathway / Metabolic

## Summary
Cardiolipin (CL) is an important component of the inner mitochondrial membrane where it constitutes about 20% of the total lipid composition. It is essential for the optimal function of numerous enzymes that are involved in mitochondrial energy metabolism (Wikipedia). Cardiolipin biosynthesis occurs mainly in the mitochondria, but there also exists an alternative synthesis route for CDP-diacylglycerol that takes place in the endoplasmic reticulum. This second route may supplement this pathway. All membrane-localized enzymes are coloured dark green in the image. First, dihydroxyacetone phosphate (or glycerone phosphate) from glycolysis is used by the cytosolic enzyme glycerol-3-phosphate dehydrogenase [NAD(+)] to synthesize sn-glycerol 3-phosphate. Second, the mitochondrial outer membrane enzyme glycerol-3-phosphate acyltransferase esterifies an acyl-group to the sn-1 position of sn-glycerol 3-phosphate to form 1-acyl-sn-glycerol 3-phosphate (lysophosphatidic acid or LPA). Third, the enzyme 1-acyl-sn-glycerol-3-phosphate acyltransferase converts LPA into phosphatidic acid (PA or 1,2-diacyl-sn-glycerol 3-phosphate) by esterifying an acyl-group to the sn-2 position of the glycerol backbone. PA is then transferred to the inner mitochondrial membrane to continue cardiolipin synthesis. Fourth, magnesium-dependent phosphatidate cytidylyltransferase catalyzes the conversion of PA into CDP-diacylglycerol. Fifth, CDP-diacylglycerol--glycerol-3-phosphate 3-phosphatidyltransferase synthesizes phosphatidylglycerophosphate (PGP). Sixth, phosphatidylglycerophosphatase and protein-tyrosine phosphatase dephosphorylates PGP to form phosphatidylglycerol (PG). Last, cardiolipin synthase catalyzes the synthesis of cardiolipin by transferring a phosphatidyl group from a second CDP-diacylglycerol to PG. It requires a divalent metal cation cofactor.

## Reactions among these elements
1. Dihydroxyacetone phosphate + NADH => Glycerol 3-phosphate + NAD; catalyst: Glycerol-3-phosphate dehydrogenase [NAD(+)], cytoplasmic (GPD1)
2. Isopentadecanoyl-CoA + Glycerol 3-phosphate => Coenzyme A + LysoPA(i-15:0/0:0); catalyst: Glycerol-3-phosphate acyltransferase

## Proteins
Glycerol-3-phosphate dehydrogenase [NAD(+)], cytoplasmic (GPD1, P21695); 1-Acyl-sn-glycerol-3-phosphate acyltransferase epsilon (AGPAT5, Q9NUQ2); Phosphatidate cytidylyltransferase 2 (CDS2, O95674); CDP-diacylglycerol--glycerol-3-phosphate 3-phosphatidyltransferase, mitochondrial (PGS1, Q32NB8); Phosphatidylglycerophosphatase and protein-tyrosine phosphatase 1 (PTPMT1, Q8WUK0); Cardiolipin synthase (CRLS1, Q9UJA2); Glycerol-3-phosphate acyltransferase

## Genes in the diagram
GPAM

## Metabolites
CDP-DG(18:0/18:0); Coenzyme A; Cytidine monophosphate; Cytidine triphosphate; Dihydroxyacetone phosphate; Glycerol 3-phosphate; Heptadecanoyl-CoA; Hydrogen Ion; Isopentadecanoyl-CoA; LysoPA(i-15:0/0:0); NAD; NADH; PG(16:0/16:0); Phosphate; Pyrophosphate; Water

## References
PMID 16678169, PMID 21173190, PMID 22409430, PMID 18238778, PMID 24549054, PMID 7772607, PMID 14702039, PMID 17974005